SRR9220605.asm1 (Gibbons-Lab/2021_microbiome_course_data): Anaplerotic Reactions
Organism: an organism or community that the file does not name
8 reactions and 10 genes.
The model file names no subsystems; reactions are grouped by the subsystem or pathway that their identifiers have in BiGG, VMH, KEGG or MetaCyc, so a group may be only a fragment of its pathway.

1. Isocitrate lyase (ICL), EC 4.1.3.1
   Isocitrate => Glyoxylate + Succinate  (cytosol)
   Genes: k141_218_2

2. Malate synthase (MALS), EC 2.3.3.9
   Acetyl-CoA + Glyoxylate + H2O => CoA + H+ + L-Malate  (cytosol)
   Genes: k141_218_3

3. Malic enzyme (NAD) (ME1), EC 1.1.1.38, 1.1.1.39
   L-Malate + NAD+ => CO2 + NADH + Pyruvate  (cytosol)
   Genes: k141_132_93 or k141_53_19

4. Malic enzyme (NADP) (ME2), EC 1.1.1.40
   L-Malate + NADP+ => CO2 + NADPH + Pyruvate  (cytosol)
   Genes: k141_132_93 or k141_53_19

5. Inorganic diphosphatase (PPA), EC 3.6.1.1
   H2O + Diphosphate => H+ + 2 Phosphate  (cytosol)
   Genes: k141_232_87 or k141_330_15 or k141_93_100 or k141_93_124

6. Inorganic triphosphatase (PPA2), EC 3.6.1.25
   H2O + Inorganic triphosphate => H+ + Phosphate + Diphosphate  (cytosol)
   Genes: k141_330_15 or k141_93_100

7. Phosphoenolpyruvate carboxylase (PPC), EC 4.1.1.31
   CO2 + H2O + Phosphoenolpyruvate => H+ + Oxaloacetate + Phosphate  (cytosol)
   Genes: k141_191_12

8. Phosphoenolpyruvate carboxykinase (PPCK), EC 4.1.1.49
   ATP + Oxaloacetate => ADP + CO2 + Phosphoenolpyruvate  (cytosol)
   Genes: k141_211_59